One subsystem of EcuniculiEC1 (maureencarey/paradigm), a genome-scale metabolic model of an organism or community that the file does not name: 5 reactions and 4 genes.
The model file names no subsystems; reactions are grouped by the subsystem or pathway that their identifiers have in BiGG, VMH, KEGG or MetaCyc, so a group may be only a fragment of its pathway.

1. Acetyl-CoA synthetase, EC 6.2.1.1
   Acetate + ATP + Coenzyme A -> Acetyl-CoA + AMP + Diphosphate  (cytoplasm)
   Genes: AEWD_050250-t26_1-p1

2. Acetyl-CoA carboxylase, EC 6.4.1.2
   Acetyl-CoA + ATP + Bicarbonate -> ADP + Malonyl CoA C24H33N7O19P3S + Phosphate  (cytoplasm)

3. L LACD
   2 Ferricytochrome c + L-Lactate -> 2 Ferrocytochrome c C42H53FeN8O6S2 + Pyruvate  (cytoplasm)

4. Pyruvate dehydrogenase (lipoamide), mitochondrial irreversible, EC 1.2.4.1
   2-(alpha-Hydroxyethyl)thiamine diphosphate + Lipoamide -> S-Acetyldihydrolipoamide + Thiamine diphosphate  (cytoplasm)
   Genes: (AEWD_041120-t26_1-p1 and AEWD_091090-t26_1-p1) or AEWD_041120-t26_1-p1

5. Alcohol dehydrogenase (ethanol, NADP), chloroplast, EC 1.1.1.2, 1.1.1.71
   Acetaldehyde + H+ + Nicotinamide adenine dinucleotide phosphate - reduced -> Ethanol + Nicotinamide adenine dinucleotide phosphate  (cytoplasm)
   Genes: AEWD_010810-t26_1-p1

Subsystem: Pyruvate metabolism